# beta-Lactam resistance - Helicobacter pylori XZ274
KEGG pathway hey01501
Organism: Helicobacter pylori XZ274 (Prokaryotes > Bacteria > Campylobacterota > Helicobacter)
The steps and any description are KEGG's general ones. This genome's genes are matched to them by orthology.
Class: Human Diseases > Drug resistance: antimicrobial

[Interactions and regulation (reference wiring, genes placed by orthology)]
beta-Lactam antibiotics inhibits MWE_1781 [mrdA], MWE_1772 [ftsI] and the complex of MWE_0907 [acrB] + hefB + MWE_0909 [tolC]/MWE_1677 [tolC].

[Genes]
hefB (MWE_0908): membrane fusion protein of the hefABC efflux system [K03585]
MWE_0907: cytoplasmic pump protein of the hefABC efflux system HefC [K18138]
MWE_0909: hypothetical protein [K12340]
MWE_1677: hypothetical protein [K12340]
MWE_1781: penicillin-binding protein 2 (pbp2) [K05515; EC 3.4.16.4]
MWE_1772: cell division protein [K03587; EC 3.4.16.4]
